A KEGG organism pathway
Organism: Acinetobacter sp. Ac-14 (Prokaryotes > Bacteria > other Gammaproteobacteria > Acinetobacter)
Projected from a reference pathway through KEGG orthologs, so not all of it need apply to this organism.
Only part of this genome's gene assignments is listed here.

## Reactions
- D-Mannose 6-phosphate <=> D-Mannose 1-phosphate (R01818, EC 5.4.2.8). Catalysed by phosphomannomutase: IOD65_00500.
- D-Fructose 1-phosphate => D-Fructose 1,6-bisphosphate. ATP + D-Fructose 1-phosphate <=> ADP + D-Fructose 1,6-bisphosphate (R13203, EC 2.7.1.56). Catalysed by 1-phosphofructokinase: pfkB (IOD65_08820).
- D-Fructose => D-Fructose 1-phosphate. Protein N(pi)-phospho-L-histidine + D-Fructose <=> Protein histidine + D-Fructose 1-phosphate (R03232, EC 2.7.1.202). Catalysed by fructose PTS system EIIBC or EIIC component: IOD65_08815.

The pathway described above: Fructose and mannose metabolism - Acinetobacter sp. Ac-14
KEGG pathway acic00051
Class: Metabolism > Carbohydrate metabolism
